Biosynthesis of secondary metabolites - Kribbella sp. CA-293567 (part 1 of 2)
KEGG pathway kri01110
Organism: Kribbella sp. CA-293567 (Prokaryotes > Bacteria > Actinomycetota > Kribbella)
The steps and any description are KEGG's general ones. This genome's genes are matched to them by orthology.
Only part of this genome's gene assignments is listed here.
Class: Pathway map

Histidine biosynthesis, PRPP => histidine (module M00026, complete in this genome)
1. 5-Phospho-alpha-D-ribose 1-diphosphate <=> 1-(5-Phospho-D-ribosyl)-ATP. 1-(5-Phospho-D-ribosyl)-ATP + Diphosphate <=> ATP + 5-Phospho-alpha-D-ribose 1-diphosphate (R01071, EC 2.4.2.17). Catalysed by ATP phosphoribosyltransferase: hisG (OX958_10880).
2. 1-(5-Phospho-D-ribosyl)-ATP <=> Phosphoribosyl-AMP. Reaction R04035.
3. Phosphoribosyl-AMP <=> 5-(5-Phospho-D-ribosylaminoformimino)-1-(5-phosphoribosyl)-imidazole-4-carboxamide. Phosphoribosyl-AMP + H2O <=> 5-(5-Phospho-D-ribosylaminoformimino)-1-(5-phosphoribosyl)-imidazole-4-carboxamide (R04037, EC 3.5.4.19). Catalysed by phosphoribosyl-AMP cyclohydrolase: hisI (OX958_20770).
4. 5-(5-Phospho-D-ribosylaminoformimino)-1-(5-phosphoribosyl)-imidazole-4-carboxamide <=> N-(5'-Phospho-D-1'-ribulosylformimino)-5-amino-1-(5''-phospho-D-ribosyl)-4-imidazolecarboxamide (R04640, EC 5.3.1.16). Catalysed by phosphoribosyl isomerase A: priA (OX958_20920).
5. N-(5'-Phospho-D-1'-ribulosylformimino)-5-amino-1-(5''-phospho-D-ribosyl)-4-imidazolecarboxamide <=> D-erythro-1-(Imidazol-4-yl)glycerol 3-phosphate. N-(5'-Phospho-D-1'-ribulosylformimino)-5-amino-1-(5''-phospho-D-ribosyl)-4-imidazolecarboxamide + L-Glutamine <=> D-erythro-1-(Imidazol-4-yl)glycerol 3-phosphate + 1-(5'-Phosphoribosyl)-5-amino-4-imidazolecarboxamide + L-Glutamate (R04558, EC 4.3.2.10). Catalysed by imidazole glycerol-phosphate synthase subunit HisF: hisF (OX958_20875); imidazole glycerol-phosphate synthase subunit HisH: hisH (OX958_21480).
6. D-erythro-1-(Imidazol-4-yl)glycerol 3-phosphate <=> 3-(Imidazol-4-yl)-2-oxopropyl phosphate. D-erythro-1-(Imidazol-4-yl)glycerol 3-phosphate <=> 3-(Imidazol-4-yl)-2-oxopropyl phosphate + H2O (R03457, EC 4.2.1.19). Catalysed by imidazoleglycerol-phosphate dehydratase: hisB (OX958_21485).
7. 3-(Imidazol-4-yl)-2-oxopropyl phosphate <=> L-Histidinol phosphate. L-Histidinol phosphate + 2-Oxoglutarate <=> 3-(Imidazol-4-yl)-2-oxopropyl phosphate + L-Glutamate (R03243, EC 2.6.1.9). Catalysed by histidinol-phosphate aminotransferase: hisC (OX958_02685), OX958_21490.
8. L-Histidinol phosphate <=> L-Histidinol. L-Histidinol phosphate + H2O <=> L-Histidinol + Orthophosphate (R03013, EC 3.1.3.15). Catalysed by histidinol-phosphatase: hisN (OX958_10395).
9. L-Histidinol <=> L-Histidinal. L-Histidinol + NAD+ <=> L-Histidinal + NADH + H+ (R03012, EC 1.1.1.23). Catalysed by histidinol dehydrogenase: hisD (OX958_21495).
10. L-Histidinal <=> L-Histidine. L-Histidinal + H2O + NAD+ <=> L-Histidine + NADH + H+ (R01163, EC 1.1.1.23). Catalysed by histidinol dehydrogenase: hisD.

C5 isoprenoid biosynthesis, non-mevalonate pathway (module M00096, complete in this genome)
1. D-Glyceraldehyde 3-phosphate + Pyruvate <=> 1-Deoxy-D-xylulose 5-phosphate. Pyruvate + D-Glyceraldehyde 3-phosphate <=> 1-Deoxy-D-xylulose 5-phosphate + CO2 (R05636, EC 2.2.1.7). Catalysed by 1-deoxy-D-xylulose-5-phosphate synthase: dxs (OX958_19825).
2. 1-Deoxy-D-xylulose 5-phosphate <=> 2-C-Methyl-D-erythritol 4-phosphate. 2-C-Methyl-D-erythritol 4-phosphate + NADP+ <=> 1-Deoxy-D-xylulose 5-phosphate + NADPH + H+ (R05688, EC 1.1.1.267). Catalysed by 1-deoxy-D-xylulose-5-phosphate reductoisomerase: dxr (OX958_21015).
3. 2-C-Methyl-D-erythritol 4-phosphate <=> 4-(Cytidine 5'-diphospho)-2-C-methyl-D-erythritol. 2-C-Methyl-D-erythritol 4-phosphate + CTP <=> 4-(Cytidine 5'-diphospho)-2-C-methyl-D-erythritol + Diphosphate (R05633, EC 2.7.7.60). Catalysed by 2-C-methyl-D-erythritol 4-phosphate cytidylyltransferase: ispD (OX958_31895).
4. 4-(Cytidine 5'-diphospho)-2-C-methyl-D-erythritol <=> 2-Phospho-4-(cytidine 5'-diphospho)-2-C-methyl-D-erythritol. Reaction R05634.
5. 2-Phospho-4-(cytidine 5'-diphospho)-2-C-methyl-D-erythritol <=> 2-C-Methyl-D-erythritol 2,4-cyclodiphosphate. 2-Phospho-4-(cytidine 5'-diphospho)-2-C-methyl-D-erythritol <=> 2-C-Methyl-D-erythritol 2,4-cyclodiphosphate + CMP (R05637, EC 4.6.1.12). Catalysed by 2-C-methyl-D-erythritol 2,4-cyclodiphosphate synthase: ispF (OX958_31890).
6. 2-C-Methyl-D-erythritol 2,4-cyclodiphosphate <=> 1-Hydroxy-2-methyl-2-butenyl 4-diphosphate. 2-C-Methyl-D-erythritol 2,4-cyclodiphosphate + 2 Reduced ferredoxin <=> 1-Hydroxy-2-methyl-2-butenyl 4-diphosphate + H2O + 2 Oxidized ferredoxin (R08689, EC 1.17.7.1). Catalysed by (E)-4-hydroxy-3-methylbut-2-enyl-diphosphate synthase: ispG (OX958_15315), ispG (OX958_21005). Alternatively: 1-Hydroxy-2-methyl-2-butenyl 4-diphosphate + H2O + Oxidized flavodoxin <=> 2-C-Methyl-D-erythritol 2,4-cyclodiphosphate + Reduced flavodoxin (R10859, EC 1.17.7.3). Catalysed by (E)-4-hydroxy-3-methylbut-2-enyl-diphosphate synthase: ispG.
7. 1-Hydroxy-2-methyl-2-butenyl 4-diphosphate <=> Isopentenyl diphosphate. Reaction R05884.
8. Isopentenyl diphosphate <=> Dimethylallyl diphosphate (R01123, EC 5.3.3.2). Catalysed by isopentenyl-diphosphate Delta-isomerase: idi (OX958_26880).

Ornithine-ammonia cycle (module M00978, complete in this genome)
1. Ammonia <=> L-Glutamine. ATP + L-Glutamate + Ammonia <=> ADP + Orthophosphate + L-Glutamine (R00253, EC 6.3.1.2). Catalysed by glutamine synthetase: OX958_29910.
2. L-Glutamine <=> Carbamoyl phosphate. 2 ATP + L-Glutamine + HCO3- + H2O <=> 2 ADP + Orthophosphate + L-Glutamate + Carbamoyl phosphate (R00575, EC 6.3.5.5). Catalysed by carbamoyl-phosphate synthase large subunit: carB (OX958_14935); carbamoyl-phosphate synthase small subunit: carA (OX958_14930).
3. Carbamoyl phosphate <=> L-Citrulline. Carbamoyl phosphate + L-Ornithine <=> Orthophosphate + L-Citrulline (R01398, EC 2.1.3.3). Catalysed by ornithine carbamoyltransferase: OX958_15990.
4. L-Citrulline <=> N-(L-Arginino)succinate. ATP + L-Citrulline + L-Aspartate <=> AMP + Diphosphate + N-(L-Arginino)succinate (R01954, EC 6.3.4.5). Catalysed by argininosuccinate synthase: argG (OX958_30350).
5. N-(L-Arginino)succinate <=> L-Arginine. N-(L-Arginino)succinate <=> Fumarate + L-Arginine (R01086, EC 4.3.2.1). Catalysed by argininosuccinate lyase: argH (OX958_11085).
6. L-Arginine <=> CO2 + Ammonia. Reaction R13308.

Leucine biosynthesis, 2-oxoisovalerate => 2-oxoisocaproate (module M00432, complete in this genome)
1. 3-Methyl-2-oxobutanoic acid + Acetyl-CoA <=> alpha-Isopropylmalate. alpha-Isopropylmalate + CoA <=> Acetyl-CoA + 3-Methyl-2-oxobutanoic acid + H2O (R01213, EC 2.3.3.13). Catalysed by 2-isopropylmalate synthase: cimA (OX958_12375), leuA (OX958_24395).
2. alpha-Isopropylmalate <=> (2R,3S)-3-Isopropylmalate. alpha-Isopropylmalate <=> 2-Isopropylmaleate + H2O (R03968, EC 4.2.1.33). Catalysed by 3-isopropylmalate/(R)-2-methylmalate dehydratase large subunit: leuC (OX958_12455); 3-isopropylmalate/(R)-2-methylmalate dehydratase small subunit: leuD (OX958_12460). Then: (2R,3S)-3-Isopropylmalate <=> 2-Isopropylmaleate + H2O (R04001, EC 4.2.1.33). Catalysed by 3-isopropylmalate/(R)-2-methylmalate dehydratase large subunit: leuC; 3-isopropylmalate/(R)-2-methylmalate dehydratase small subunit: leuD.
3. (2R,3S)-3-Isopropylmalate => 4-Methyl-2-oxopentanoate. (2R,3S)-3-Isopropylmalate + NAD+ <=> (2S)-2-Isopropyl-3-oxosuccinate + NADH + H+ (R04426, EC 1.1.1.85). Catalysed by 3-isopropylmalate dehydrogenase: OX958_12360. Then: 4-Methyl-2-oxopentanoate + CO2 <=> (2S)-2-Isopropyl-3-oxosuccinate (R01652). Non-enzymatic.

Valine/isoleucine biosynthesis, pyruvate => valine / 2-oxobutanoate => isoleucine (module M00019, partly present)
1. Pyruvate <=> (S)-2-Acetolactate. Reaction R00226.
2. (S)-2-Acetolactate <=> 3-Hydroxy-3-methyl-2-oxobutanoic acid (R05071, EC 1.1.1.86). Catalysed by ketol-acid reductoisomerase: ilvC (OX958_12320).
3. 3-Hydroxy-3-methyl-2-oxobutanoic acid <=> (R)-2,3-Dihydroxy-3-methylbutanoate. (R)-2,3-Dihydroxy-3-methylbutanoate + NADP+ <=> 3-Hydroxy-3-methyl-2-oxobutanoic acid + NADPH + H+ (R04440, EC 1.1.1.86). Catalysed by ketol-acid reductoisomerase: ilvC.
* Alternative to steps 2-3: (S)-2-Acetolactate => (R)-2,3-Dihydroxy-3-methylbutanoate. (R)-2,3-Dihydroxy-3-methylbutanoate + NADP+ <=> (S)-2-Acetolactate + NADPH + H+ (R04439, EC 1.1.1.86). Catalysed by ketol-acid reductoisomerase: ilvC.
4. (R)-2,3-Dihydroxy-3-methylbutanoate <=> 3-Methyl-2-oxobutanoic acid. (R)-2,3-Dihydroxy-3-methylbutanoate <=> 3-Methyl-2-oxobutanoic acid + H2O (R04441, EC 4.2.1.9). Catalysed by dihydroxy-acid dehydratase: ilvD (OX958_12305), ilvD (OX958_21530).
5. 3-Methyl-2-oxobutanoic acid <=> L-Valine. Reaction R01214.
6. New starting compound: 2-Oxobutanoate <=> (S)-2-Aceto-2-hydroxybutanoate. Reaction R08648.
7. (S)-2-Aceto-2-hydroxybutanoate <=> (R)-3-Hydroxy-3-methyl-2-oxopentanoate (R05069, EC 1.1.1.86). Catalysed by ketol-acid reductoisomerase: ilvC.
8. (R)-3-Hydroxy-3-methyl-2-oxopentanoate <=> (R)-2,3-Dihydroxy-3-methylpentanoate. (R)-2,3-Dihydroxy-3-methylpentanoate + NADP+ <=> (R)-3-Hydroxy-3-methyl-2-oxopentanoate + NADPH + H+ (R05068, EC 1.1.1.86). Catalysed by ketol-acid reductoisomerase: ilvC.
9. (R)-2,3-Dihydroxy-3-methylpentanoate <=> (S)-3-Methyl-2-oxopentanoic acid. (R)-2,3-Dihydroxy-3-methylpentanoate <=> (S)-3-Methyl-2-oxopentanoic acid + H2O (R05070, EC 4.2.1.9). Catalysed by dihydroxy-acid dehydratase: ilvD.
10. (S)-3-Methyl-2-oxopentanoic acid <=> L-Isoleucine. Reaction R02199.

Heme biosynthesis, plants and bacteria, glutamate => heme (module M00121, partly present)
1. L-Glutamate <=> L-Glutamyl-tRNA(Glu). tRNA(Glu) + L-Glutamate + ATP <=> L-Glutamyl-tRNA(Glu) + Diphosphate + AMP (R05578, EC 6.1.1.17). Catalysed by glutamyl-tRNA synthetase: gltX (OX958_12430).
2. L-Glutamyl-tRNA(Glu) <=> (S)-4-Amino-5-oxopentanoate. Reaction R04109.
3. (S)-4-Amino-5-oxopentanoate <=> 5-Aminolevulinate. 5-Aminolevulinate <=> (S)-4-Amino-5-oxopentanoate (R02272, EC 5.4.3.8). Catalysed by glutamate-1-semialdehyde 2,1-aminomutase: hemL (OX958_05225).
4. 5-Aminolevulinate <=> Porphobilinogen. 2 5-Aminolevulinate <=> Porphobilinogen + 2 H2O (R00036, EC 4.2.1.24). Catalysed by porphobilinogen synthase: hemB (OX958_05075).
5. Porphobilinogen <=> Hydroxymethylbilane. 4 Porphobilinogen + H2O <=> Hydroxymethylbilane + 4 Ammonia (R00084, EC 2.5.1.61). Catalysed by hydroxymethylbilane synthase: hemC (OX958_05065).
6. Hydroxymethylbilane <=> Uroporphyrinogen III. Reaction R03165.
7. Uroporphyrinogen III <=> Coproporphyrinogen III. Uroporphyrinogen III <=> Coproporphyrinogen III + 4 CO2 (R03197, EC 4.1.1.37). Catalysed by uroporphyrinogen decarboxylase: hemE (OX958_19765).
8. Coproporphyrinogen III <=> Protoporphyrinogen IX. Reaction R03220 or R06895.
9. Protoporphyrinogen IX <=> Protoporphyrin. Protoporphyrinogen IX + 3 Oxygen <=> Protoporphyrin + 3 Hydrogen peroxide (R03222, EC 1.3.3.4). Catalysed by protoporphyrinogen/coproporphyrinogen III oxidase: hemG (OX958_19760).
10. Protoporphyrin <=> Heme. Reaction R00310.

Siroheme biosynthesis, glutamyl-tRNA => siroheme (module M00846, partly present)
1. L-Glutamyl-tRNA(Glu) <=> (S)-4-Amino-5-oxopentanoate. Reaction R04109.
2. (S)-4-Amino-5-oxopentanoate <=> 5-Aminolevulinate. Reaction R02272 (hemL), as in step 3 of module M00121.
3. 5-Aminolevulinate <=> Porphobilinogen. Reaction R00036 (hemB), as in step 4 of module M00121.
4. Porphobilinogen <=> Hydroxymethylbilane. Reaction R00084 (hemC), as in step 5 of module M00121.
5. Hydroxymethylbilane <=> Uroporphyrinogen III. Reaction R03165.
6. Uroporphyrinogen III <=> Precorrin 2. 2 S-Adenosyl-L-methionine + Uroporphyrinogen III <=> 2 S-Adenosyl-L-homocysteine + Precorrin 2 (R03194, EC 2.1.1.107). Catalysed by uroporphyrin-III C-methyltransferase / precorrin-2 dehydrogenase / sirohydrochlorin ferrochelatase: cobA (OX958_19480).
7. Precorrin 2 <=> Sirohydrochlorin. Precorrin 2 + NAD+ <=> Sirohydrochlorin + NADH + H+ (R03947, EC 1.3.1.76). Catalysed by uroporphyrin-III C-methyltransferase / precorrin-2 dehydrogenase / sirohydrochlorin ferrochelatase: cobA.
8. Sirohydrochlorin <=> Siroheme. Siroheme + 2 H+ <=> Fe2+ + Sirohydrochlorin (R02864, EC 4.99.1.4). Catalysed by uroporphyrin-III C-methyltransferase / precorrin-2 dehydrogenase / sirohydrochlorin ferrochelatase: cobA.

Lysine biosynthesis, DAP aminotransferase pathway, aspartate => lysine (module M00527, partly present)
1. L-Aspartate <=> 4-Phospho-L-aspartate. Reaction R00480.
2. 4-Phospho-L-aspartate <=> L-Aspartate 4-semialdehyde. L-Aspartate 4-semialdehyde + Orthophosphate + NADP+ <=> 4-Phospho-L-aspartate + NADPH + H+ (R02291, EC 1.2.1.11). Catalysed by aspartate-semialdehyde dehydrogenase: OX958_24690.
3. L-Aspartate 4-semialdehyde <=> (2S,4S)-4-Hydroxy-2,3,4,5-tetrahydrodipicolinate. Reaction R10147.
4. (2S,4S)-4-Hydroxy-2,3,4,5-tetrahydrodipicolinate <=> 2,3,4,5-Tetrahydrodipicolinate. 2,3,4,5-Tetrahydrodipicolinate + NAD+ + H2O <=> (2S,4S)-4-Hydroxy-2,3,4,5-tetrahydrodipicolinate + NADH + H+ (R04198, EC 1.17.1.8). Catalysed by 4-hydroxy-tetrahydrodipicolinate reductase: dapB (OX958_16950), dapB (OX958_21275). Alternatively: 2,3,4,5-Tetrahydrodipicolinate + NADP+ + H2O <=> (2S,4S)-4-Hydroxy-2,3,4,5-tetrahydrodipicolinate + NADPH + H+ (R04199, EC 1.17.1.8). Catalysed by 4-hydroxy-tetrahydrodipicolinate reductase: dapB.
5. 2,3,4,5-Tetrahydrodipicolinate <=> LL-2,6-Diaminoheptanedioate. Reaction R07613.
6. LL-2,6-Diaminoheptanedioate <=> meso-2,6-Diaminoheptanedioate (R02735, EC 5.1.1.7). Catalysed by diaminopimelate epimerase: dapF (OX958_13325).
7. meso-2,6-Diaminoheptanedioate <=> L-Lysine. meso-2,6-Diaminoheptanedioate <=> L-Lysine + CO2 (R00451, EC 4.1.1.20). Catalysed by diaminopimelate decarboxylase: OX958_15650.

Shikimate pathway, phosphoenolpyruvate + erythrose-4P => chorismate (module M00022, partly present)
1. Phosphoenolpyruvate + D-Erythrose 4-phosphate <=> 2-Dehydro-3-deoxy-D-arabino-heptonate 7-phosphate. Phosphoenolpyruvate + D-Erythrose 4-phosphate + H2O <=> 2-Dehydro-3-deoxy-D-arabino-heptonate 7-phosphate + Orthophosphate (R01826, EC 2.5.1.54). Catalysed by 3-deoxy-7-phosphoheptulonate synthase: OX958_22795.
2. 2-Dehydro-3-deoxy-D-arabino-heptonate 7-phosphate <=> 3-Dehydroquinate. 2-Dehydro-3-deoxy-D-arabino-heptonate 7-phosphate <=> 3-Dehydroquinate + Orthophosphate (R03083, EC 4.2.3.4). Catalysed by 3-dehydroquinate synthase: aroB (OX958_14850).
3. 3-Dehydroquinate <=> 3-Dehydroshikimate. 3-Dehydroquinate <=> 3-Dehydroshikimate + H2O (R03084, EC 4.2.1.10). Catalysed by 3-dehydroquinate dehydratase II: aroQ (OX958_14865).
4. 3-Dehydroshikimate <=> Shikimate. Reaction R02413.
5. Shikimate <=> Shikimate 3-phosphate. Reaction R02412.
6. Shikimate 3-phosphate <=> 5-O-(1-Carboxyvinyl)-3-phosphoshikimate. Phosphoenolpyruvate + Shikimate 3-phosphate <=> Orthophosphate + 5-O-(1-Carboxyvinyl)-3-phosphoshikimate (R03460, EC 2.5.1.19). Catalysed by 3-phosphoshikimate 1-carboxyvinyltransferase: aroA (OX958_10410).
7. 5-O-(1-Carboxyvinyl)-3-phosphoshikimate <=> Chorismate. 5-O-(1-Carboxyvinyl)-3-phosphoshikimate <=> Chorismate + Orthophosphate (R01714, EC 4.2.3.5). Catalysed by chorismate synthase: aroC (OX958_14840).

Trehalose biosynthesis, D-glucose-1P => trehalose (module M00565, partly present)
1. D-Glucose 1-phosphate <=> ADP-glucose. ATP + D-Glucose 1-phosphate <=> Diphosphate + ADP-glucose (R00948, EC 2.7.7.27). Catalysed by glucose-1-phosphate adenylyltransferase: glgC (OX958_09360).
2. ADP-glucose <=> Amylose. Reaction R02421.
3. Amylose <=> Starch (R02110, EC 2.4.1.18). Catalysed by 1,4-alpha-glucan branching enzyme: glgB (OX958_11945).
4. Starch <=> Maltodextrin. Starch + n H2O <=> (n+1) Maltodextrin (R11261, EC 3.2.1.68). Catalysed by isoamylase: glgX (OX958_12055), glgX (OX958_33035).
5. Maltodextrin <=> 1-alpha-D-[(1->4)-alpha-D-Glucosyl](n-1)-alpha-D-glucopyranoside (R01824, EC 5.4.99.15). Catalysed by (1->4)-alpha-D-glucan 1-alpha-D-glucosylmutase: treY (OX958_33030).
6. 1-alpha-D-[(1->4)-alpha-D-Glucosyl](n-1)-alpha-D-glucopyranoside <=> alpha,alpha-Trehalose. 1-alpha-D-[(1->4)-alpha-D-Glucosyl](n-1)-alpha-D-glucopyranoside + H2O <=> alpha,alpha-Trehalose + Maltodextrin (R11256, EC 3.2.1.141). Catalysed by maltooligosyltrehalose trehalohydrolase: treZ (OX958_33025).

Tryptophan biosynthesis, chorismate => tryptophan (module M00023, partly present)
1. Chorismate <=> Anthranilate. Reaction R00985 or R00986.
2. Anthranilate <=> N-(5-Phospho-D-ribosyl)anthranilate. Reaction R01073.
3. N-(5-Phospho-D-ribosyl)anthranilate <=> 1-(2-Carboxyphenylamino)-1-deoxy-D-ribulose 5-phosphate (R03509, EC 5.3.1.24). Catalysed by phosphoribosyl isomerase A: priA.
4. 1-(2-Carboxyphenylamino)-1-deoxy-D-ribulose 5-phosphate <=> Indoleglycerol phosphate. 1-(2-Carboxyphenylamino)-1-deoxy-D-ribulose 5-phosphate <=> Indoleglycerol phosphate + CO2 + H2O (R03508, EC 4.1.1.48). Catalysed by indole-3-glycerol phosphate synthase: trpC (OX958_20750).
5. Indoleglycerol phosphate <=> L-Tryptophan. L-Serine + Indoleglycerol phosphate <=> L-Tryptophan + D-Glyceraldehyde 3-phosphate + H2O (R02722, EC 4.2.1.20). Catalysed by tryptophan synthase alpha chain: trpA (OX958_20740); tryptophan synthase beta chain: OX958_05905.

Phenylalanine biosynthesis, chorismate => phenylpyruvate => phenylalanine (module M00024, partly present)
1. Chorismate <=> Prephenate (R01715, EC 5.4.99.5). Catalysed by chorismate mutase: aroH (OX958_17340).
2. Prephenate <=> Phenylpyruvate. Prephenate <=> Phenylpyruvate + H2O + CO2 (R01373, EC 4.2.1.51). Catalysed by prephenate dehydratase: OX958_25120.
3. Phenylpyruvate <=> L-Phenylalanine. L-Phenylalanine + 2-Oxoglutarate <=> Phenylpyruvate + L-Glutamate (R00694, EC 2.6.1.1, 2.6.1.9). Catalysed by aspartate aminotransferase: OX958_05915; histidinol-phosphate aminotransferase: hisC, OX958_21490.

Threonine biosynthesis, aspartate => homoserine => threonine (module M00018, partly present)
1. L-Aspartate <=> 4-Phospho-L-aspartate. Reaction R00480.
2. 4-Phospho-L-aspartate <=> L-Aspartate 4-semialdehyde. Reaction R02291 (OX958_24690), as in step 2 of module M00527.
3. L-Aspartate 4-semialdehyde <=> L-Homoserine. Reaction R01773 or R01775.
4. L-Homoserine <=> O-Phospho-L-homoserine. ATP + L-Homoserine <=> ADP + O-Phospho-L-homoserine (R01771, EC 2.7.1.39). Catalysed by homoserine kinase: thrB (OX958_11480).
5. O-Phospho-L-homoserine <=> L-Threonine. O-Phospho-L-homoserine + H2O <=> L-Threonine + Orthophosphate (R01466, EC 4.2.3.1). Catalysed by threonine synthase: thrC (OX958_11475), thrC (OX958_30360).

Further reactions
* 15-cis-Phytoene <=> all-trans-Phytofluene. 15-cis-Phytoene + Acceptor <=> all-trans-Phytofluene + Reduced acceptor (R09692, EC 1.3.99.28, 1.3.99.29, 1.3.99.31). Catalysed by phytoene desaturase: crtI (OX958_16305).
* all-trans-Phytofluene <=> all-trans-zeta-Carotene. all-trans-Phytofluene + Acceptor <=> all-trans-zeta-Carotene + Reduced acceptor (R04787, EC 1.3.99.28, 1.3.99.29, 1.3.99.31). Catalysed by phytoene desaturase: crtI.
* all-trans-zeta-Carotene <=> all-trans-Neurosporene. all-trans-zeta-Carotene + Reduced acceptor + Oxygen <=> all-trans-Neurosporene + 2 H2O + Acceptor (R04798, EC 1.3.99.26, 1.3.99.28, 1.3.99.31). Catalysed by phytoene desaturase: crtI.
* all-trans-Neurosporene <=> Lycopene. all-trans-Neurosporene + Reduced acceptor + Oxygen <=> Lycopene + Acceptor + 2 H2O (R04800, EC 1.3.99.26, 1.3.99.31). Catalysed by phytoene desaturase: crtI.
* (1R,6S)-6-Amino-5-oxocyclohex-2-ene-1-carboxylate <=> (1R,5aS,6R)-4a-Hydroxy-1,4,4a,5,5a,6,9,10a-octahydrophenazine-1,6-dicarboxylate. 2 (1R,6S)-6-Amino-5-oxocyclohex-2-ene-1-carboxylate <=> (1R,5aS,6R)-4a-Hydroxy-1,4,4a,5,5a,6,9,10a-octahydrophenazine-1,6-dicarboxylate + H2O (R11568). Catalysed by phenazine biosynthesis protein: OX958_35200.
* (1R,5aS,6R)-4a-Hydroxy-1,4,4a,5,5a,6,9,10a-octahydrophenazine-1,6-dicarboxylate <=> (1R,6R)-1,4,5,5a,6,9-Hexahydrophenazine-1,6-dicarboxylate. (1R,5aS,6R)-4a-Hydroxy-1,4,4a,5,5a,6,9,10a-octahydrophenazine-1,6-dicarboxylate <=> (1R,6R)-1,4,5,5a,6,9-Hexahydrophenazine-1,6-dicarboxylate + H2O (R11569). Catalysed by phenazine biosynthesis protein: OX958_35200.
* Isochorismate <=> 2-Succinyl-5-enolpyruvyl-6-hydroxy-3-cyclohexene-1-carboxylate. Isochorismate + 2-Oxoglutarate <=> 2-Succinyl-5-enolpyruvyl-6-hydroxy-3-cyclohexene-1-carboxylate + CO2 (R08165, EC 2.2.1.9). Catalysed by 2-succinyl-5-enolpyruvyl-6-hydroxy-3-cyclohexene-1-carboxylate synthase: menD (OX958_05320).
* 2-Succinylbenzoyl-CoA <=> 1,4-Dihydroxy-2-naphthoyl-CoA. 2-Succinylbenzoyl-CoA <=> 1,4-Dihydroxy-2-naphthoyl-CoA + H2O (R07263, EC 4.1.3.36). Catalysed by naphthoate synthase: OX958_34945.
* Hydrogen peroxide <=> Oxygen. 2 Hydrogen peroxide <=> Oxygen + 2 H2O (R00009, EC 1.11.1.6). Catalysed by catalase: OX958_34410.
* Glycine <=> Ammonia. Glycine + Tetrahydrofolate + NAD+ <=> 5,10-Methylenetetrahydrofolate + Ammonia + CO2 + NADH + H+ (R01221, EC 1.4.1.27). Catalysed by glycine cleavage system P protein (glycine dehydrogenase): gcvP (OX958_20150); dihydrolipoyl dehydrogenase: lpdA (OX958_18145), lpdA (OX958_22570); glycine cleavage system T protein (aminomethyltransferase): gcvT (OX958_22530), gcvT (OX958_31305); glycine cleavage system H protein: gcvH (OX958_20175), gcvH (OX958_31300), gcvH (OX958_33165).
* 2,5-Diamino-6-(5-phospho-D-ribosylamino)pyrimidin-4(3H)-one <=> 5-Amino-6-(5'-phosphoribosylamino)uracil. 2,5-Diamino-6-(5-phospho-D-ribosylamino)pyrimidin-4(3H)-one + H2O <=> 5-Amino-6-(5'-phosphoribosylamino)uracil + Ammonia (R03459, EC 3.5.4.26). Catalysed by diaminohydroxyphosphoribosylaminopyrimidine deaminase / 5-amino-6-(5-phosphoribosylamino)uracil reductase: ribD (OX958_10835).
* 5-Amino-6-(5'-phosphoribosylamino)uracil <=> 5-Amino-6-(5'-phospho-D-ribitylamino)uracil. 5-Amino-6-(5'-phospho-D-ribitylamino)uracil + NADP+ <=> 5-Amino-6-(5'-phosphoribosylamino)uracil + NADPH + H+ (R03458, EC 1.1.1.193). Catalysed by diaminohydroxyphosphoribosylaminopyrimidine deaminase / 5-amino-6-(5-phosphoribosylamino)uracil reductase: ribD.
* 5-Amino-6-(1-D-ribitylamino)uracil + L-3,4-Dihydroxybutan-2-one 4-phosphate <=> 6,7-Dimethyl-8-(D-ribityl)lumazine. 5-Amino-6-(1-D-ribitylamino)uracil + L-3,4-Dihydroxybutan-2-one 4-phosphate <=> 6,7-Dimethyl-8-(D-ribityl)lumazine + 2 H2O + Orthophosphate (R04457, EC 2.5.1.78). Catalysed by 6,7-dimethyl-8-ribityllumazine synthase: ribH (OX958_10855).
* D-Fructose 6-phosphate <=> D-Mannose 6-phosphate. D-Mannose 6-phosphate <=> D-Fructose 6-phosphate (R00772, EC 5.3.1.8). Catalysed by mannose-6-phosphate isomerase: manA (OX958_28880).
* D-Mannose 6-phosphate <=> D-Mannose 1-phosphate (R01818, EC 5.4.2.8). Catalysed by phosphomannomutase: OX958_28895, OX958_29550.
* Indoleglycerol phosphate <=> Indole. Indoleglycerol phosphate <=> Indole + D-Glyceraldehyde 3-phosphate (R02340, EC 4.2.1.20). Catalysed by tryptophan synthase alpha chain: trpA; tryptophan synthase beta chain: OX958_05905.
* L-Methionine <=> S-Adenosyl-L-methionine. Orthophosphate + Diphosphate + S-Adenosyl-L-methionine <=> ATP + L-Methionine + H2O (R00177, EC 2.5.1.6). Catalysed by S-adenosylmethionine synthetase: metK (OX958_14985).
* L-4-Hydroxyphenylglycine + L-Arginine + L-Serine <=> Nocardicin G. 5 ATP + 3 L-4-Hydroxyphenylglycine + L-Arginine + L-Serine + H2O <=> 5 AMP + 5 Diphosphate + Nocardicin G + L-4-Hydroxyphenylglycyl-L-arginine (R10880). Catalysed by MbtH protein: OX958_14120.
* O-Phospho-L-serine <=> N-[(2S)-2-Amino-2-carboxyethyl]-L-glutamate. O-Phospho-L-serine + L-Glutamate <=> N-[(2S)-2-Amino-2-carboxyethyl]-L-glutamate + Orthophosphate (R11705, EC 2.5.1.140). Catalysed by N-(2-amino-2-carboxyethyl)-L-glutamate synthase: sbnA (OX958_15965).
* Acetyl-CoA + Oxaloacetate <=> Citrate. Citrate + CoA <=> Acetyl-CoA + H2O + Oxaloacetate (R00351, EC 2.3.3.1). Catalysed by citrate synthase: OX958_07390, OX958_11915.
* (S)-Malate <=> Glyoxylate. (S)-Malate + CoA <=> Acetyl-CoA + H2O + Glyoxylate (R00472, EC 2.3.3.9). Catalysed by malate synthase: aceB (OX958_33090).
* 3-Methyl-2-oxobutanoic acid <=> 2-Dehydropantoate. 5,10-Methylenetetrahydrofolate + 3-Methyl-2-oxobutanoic acid + H2O <=> Tetrahydrofolate + 2-Dehydropantoate (R01226, EC 2.1.2.11). Catalysed by 3-methyl-2-oxobutanoate hydroxymethyltransferase: panB (OX958_22960).
* (R)-Pantoate + beta-Alanine <=> Pantothenate. ATP + (R)-Pantoate + beta-Alanine <=> AMP + Diphosphate + Pantothenate (R02473, EC 6.3.2.1). Catalysed by pantoate--beta-alanine ligase: panC (OX958_04735).
* (S)-Hemiketal <=> (S)-DNPA. (S)-Hemiketal <=> (S)-DNPA + H2O (R09308, EC 4.2.1.-). Catalysed by dehydratase: OX958_29605.
* D-Glucose 1-phosphate <=> dTDP-glucose. dTTP + D-Glucose 1-phosphate <=> Diphosphate + dTDP-glucose (R02328, EC 2.7.7.24). Catalysed by glucose-1-phosphate thymidylyltransferase: rfbA (OX958_34445).
* Fe-coproporphyrin III <=> Heme. Fe-coproporphyrin III + 2 Hydrogen peroxide <=> Heme + 2 CO2 + 4 H2O (R11522, EC 1.3.98.5). Catalysed by hydrogen peroxide-dependent heme synthase: OX958_19755.
* L-Arogenate <=> L-Phenylalanine. L-Arogenate <=> L-Phenylalanine + H2O + CO2 (R00691, EC 4.2.1.51). Catalysed by prephenate dehydratase: OX958_25120.
* L-Histidine => Hercynine. L-Histidine + 3 S-Adenosyl-L-methionine + H+ <=> Hercynine + 3 S-Adenosyl-L-homocysteine (R01169, EC 2.1.1.44). Catalysed by L-histidine Nalpha-methyltransferase: egtD (OX958_10735).
* gamma-L-Glutamyl-L-cysteine + Hercynine => gamma-L-Glutamyl-S-(hercyn-2-yl)-L-cysteine S-oxide. Hercynine + gamma-L-Glutamyl-L-cysteine + Oxygen <=> gamma-L-Glutamyl-S-(hercyn-2-yl)-L-cysteine S-oxide + H2O (R11013, EC 1.14.99.50). Catalysed by gamma-glutamyl hercynylcysteine S-oxide synthase: egtB (OX958_10725).
